One subsystem of AGORA2 Enterococcus faecalis ATCC 19433, a genome-scale metabolic model of Enterococcus faecalis ATCC 19433, version 2.01: 12 reactions and 16 genes.

1. acyl-carrier protein synthase, EC 2.7.8.7
   apoprotein + Coenzyme A → acyl carrier protein + proton + adenosine 3,5-bismonophosphate(4-)  (cytosol)
   Genes: WMC_RS07030 or (WMC_RS07915 or WP_002409288.1)

2. ATP:Pantothenate 4-Phosphotransferase, EC 2.7.1.33
   ATP + pantetheine ⇌ ADP + proton + Pantetheine 4-phosphate  (cytosol)
   Genes: 1169286.3.162_7.peg

3. Phosphopantetheine Adenylyltransferase (Ec 2.7.7.3)
   ATP + proton + Pantetheine 4-phosphate → Dephospho-CoA + Diphosphate  (cytosol)
   Genes: 1169286.3.2109_15.peg

4. Dephospho Coenzyme A Kinase, EC 2.7.1.24
   ATP + Dephospho-CoA → ADP + Coenzyme A + proton  (cytosol)
   Genes: 1169286.3.748_12.peg

5. 2 dehydropantoate formaldehyde lyase 3 methyl 2 oxobutanoate forming
   2-Dehydropantoate ⇌ 3-methyl-2-oxobutanoate + formaldehyde  (cytosol)
   Genes: WMC_RS11395

6. 3-methyl-2-oxobutanoate hydroxymethyltransferase, EC 2.1.2.11
   3-methyl-2-oxobutanoate + Water + 5,10-Methylenetetrahydrofolate → 2-Dehydropantoate + 5,6,7,8-Tetrahydrofolate  (cytosol)
   Genes: 1169286.3.1630.peg

7. 2-dehydropantoate 2-reductase, EC 1.1.1.169
   2-Dehydropantoate + proton + Nicotinamide adenine dinucleotide phosphate - reduced → Nicotinamide adenine dinucleotide phosphate + (R)-Pantoate  (cytosol)
   Genes: 1169286.3.1454.peg or 1169286.3.2103.peg or 1169286.3.417.peg

8. pantothenate synthase, EC 6.3.2.1
   beta-alanine + ATP + (R)-Pantoate → AMP + proton + (R)-Pantothenate + Diphosphate  (cytosol)
   Genes: 1169286.3.1628.peg or 1169286.3.1629.peg

9. Pantothenate Kinase, EC 2.7.1.33
   ATP + (R)-Pantothenate → D-4-Phosphopantothenate + ADP + proton  (cytosol)
   Genes: 1169286.3.162_7.peg

10. Phosphopantothenate-Cysteine Ligase, EC 6.3.2.-, 6.3.2.5
   D-4-Phosphopantothenate + ATP + L-cysteine → N-((R)-4-Phosphopantothenoyl)-L-cysteine + AMP + proton + Diphosphate  (cytosol)
   Genes: WMC_RS14780

11. Phosphopantothenoylcysteine Decarboxylase, EC 4.1.1.36
   N-((R)-4-Phosphopantothenoyl)-L-cysteine + proton → Carbon dioxide + Pantetheine 4-phosphate  (cytosol)
   Genes: 1169286.3.2256.peg

12. (R)-4-Phosphopantothenate:L-Cysteine Ligase Ec:6.3.2.5
   D-4-Phosphopantothenate + CTP + L-cysteine → N-((R)-4-Phosphopantothenoyl)-L-cysteine + CMP + proton + Diphosphate  (cytosol)
   Genes: 1169286.3.2255.peg

Genes: WMC_RS11395, WMC_RS07030, WMC_RS07915, WP_002409288.1, 1169286.3.748_12.peg, 1169286.3.1454.peg, 1169286.3.2103.peg, 1169286.3.417.peg, 1169286.3.1630.peg, 1169286.3.1628.peg, 1169286.3.1629.peg, 1169286.3.162_7.peg, 1169286.3.2256.peg, WMC_RS14780, 1169286.3.2109_15.peg, 1169286.3.2255.peg

Subsystem: CoA synthesis